De Novo Triacylglycerol Biosynthesis TG(20:4(5Z,8Z,11Z,14Z)/22:2(13Z,16Z)/24:0) (SMP0076842, PW077858)

Organism: Bos taurus
Category: Metabolite Pathway / Metabolic

Summary:
A triglyceride (TG, triacylglycerol, TAG, or triacylglyceride) is an ester derived from glycerol and three fatty acids. Triglycerides are the main constituents of body fat in humans and other animals, as well as vegetable fat. They are also present in the blood to enable the bidirectional transference of adipose fat and blood glucose from the liver, and are a major component of human skin oils (Wikipedia). De novo biosynthesis of triglycerides is also known as the phosphatidic acid pathway, and it is mainly associated with the liver and adipose tissue. All membrane-localized enzymes are coloured dark green in the image. First, dihydroxyacetone phosphate (or glycerone phosphate) from glycolysis is used by the cytosolic enzyme glycerol-3-phosphate dehydrogenase [NAD(+)] to synthesize sn-glycerol 3-phosphate. Second, the mitochondrial outer membrane enzyme glycerol-3-phosphate acyltransferase esterifies an acyl-group to the sn-1 position of sn-glycerol 3-phosphate to form 1-acyl-sn-glycerol 3-phosphate (lysophosphatidic acid or LPA). The next three steps are localized to the endoplasmic reticulum membrane. The enzyme 1-acyl-sn-glycerol-3-phosphate acyltransferase converts LPA into phosphatidic acid (1,2-diacyl-sn-glycerol 3-phosphate) by esterifying an acyl-group to the sn-2 position of the glycerol backbone. Next, magnesium-dependent phosphatidate phosphatase catalyzes the conversion of phosphatidic acid into diacylglycerol. Last, the enzyme diacylglycerol O-acyltransferase synthesizes triacylglycerol from diacylglycerol and a fatty acyl-CoA.

Proteins:
Glycerol-3-phosphate dehydrogenase [NAD(+)], cytoplasmic (GPD1, Q5EA88); Dihydroxyacetone phosphate acyltransferase (GNPAT, A4IF87); Lipin 1 (LPIN1, E1BPE8); Diacylglycerol O-acyltransferase 1 (DGAT1, Q8MK44); 1-acyl-sn-glycerol-3-phosphate acyltransferase alpha (AGPAT1, Q95JH2)

Metabolites:
Arachidonyl-CoA; Coenzyme A; DG(20:4(5Z,8Z,11Z,14Z)/22:2(13Z,16Z)/0:0); Dihydroxyacetone phosphate; Docosadienoyl-CoA; Glycerol 3-phosphate; Hydrogen Ion; LPA(20:4(5Z,8Z,11Z,14Z)/0:0); NAD; NADH; PA(20:4(5Z,8Z,11Z,14Z)/22:2(13Z,16Z)); Phosphate; TG(20:4(5Z,8Z,11Z,14Z)/22:2(13Z,16Z)/24:0); Tetracosanoyl-CoA; Water

Reactions:
1. NADH + Dihydroxyacetone phosphate + Hydrogen Ion => NAD + Glycerol 3-phosphate; catalysed by Glycerol-3-phosphate dehydrogenase [NAD(+)], cytoplasmic (GPD1)
2. Arachidonyl-CoA + Glycerol 3-phosphate => Coenzyme A + LPA(20:4(5Z,8Z,11Z,14Z)/0:0); catalysed by Dihydroxyacetone phosphate acyltransferase (GNPAT)
3. Transport: LPA(20:4(5Z,8Z,11Z,14Z)/0:0) [Mitochondrial Outer Membrane] => LPA(20:4(5Z,8Z,11Z,14Z)/0:0) [Endoplasmic Reticulum Membrane]
4. LPA(20:4(5Z,8Z,11Z,14Z)/0:0) + Docosadienoyl-CoA => Coenzyme A + PA(20:4(5Z,8Z,11Z,14Z)/22:2(13Z,16Z)); catalysed by 1-acyl-sn-glycerol-3-phosphate acyltransferase alpha (AGPAT1)
5. Water + PA(20:4(5Z,8Z,11Z,14Z)/22:2(13Z,16Z)) => DG(20:4(5Z,8Z,11Z,14Z)/22:2(13Z,16Z)/0:0) + Phosphate; catalysed by Lipin 1 (LPIN1)
6. DG(20:4(5Z,8Z,11Z,14Z)/22:2(13Z,16Z)/0:0) + Tetracosanoyl-CoA => Coenzyme A + TG(20:4(5Z,8Z,11Z,14Z)/22:2(13Z,16Z)/24:0); catalysed by Diacylglycerol O-acyltransferase 1 (DGAT1)

Linked pathways:
Glycolysis via Dihydroxyacetone phosphate

References:
PMID 8944226, PMID 16305752, PMID 11860120, PMID 19393038, PMID 11827942, PMID 12077321